bin33.mdl (vicru93/Community-scale-metabolic-modelling-in-AD), a genome-scale metabolic model of an organism or community that the file does not name: subsystems with one or two reactions
The model file names no subsystems; reactions are grouped by the subsystem or pathway that their identifiers have in BiGG, VMH, KEGG or MetaCyc, so a group may be only a fragment of its pathway.

Amino Acid Metabolism
- H2O + gly-asp-L <=> Glycine + L-Aspartate in the cytosol. aminopeptidase (EC 3.4.13.18), encoded by (bin33.fa_assembly.RAST.CDS.1017_mRNA and bin33.fa_assembly.RAST.CDS.1017) or (bin33.fa_assembly.RAST.CDS.97_mRNA and bin33.fa_assembly.RAST.CDS.97).
- H2O + gly-glu-L <=> L-Glutamate + Glycine in the cytosol. methionyl aminopeptidase, encoded by (bin33.fa_assembly.RAST.CDS.1017_mRNA and bin33.fa_assembly.RAST.CDS.1017) or (bin33.fa_assembly.RAST.CDS.97_mRNA and bin33.fa_assembly.RAST.CDS.97).

(aminomethyl)phosphonate degradation
- H2O + PPi => 2 Phosphate + H+ in the cytosol. diphosphate phosphohydrolase (EC 3.6.1.1), encoded by bin33.fa_assembly.RAST.CDS.328_mRNA and bin33.fa_assembly.RAST.CDS.328.

Cysteine Metabolism
- H2S2O3 + O-Acetyl-L-serine + trdrd => Acetate + H+ + Sulfite + L-Cysteine + trdox in the cytosol. O3-acetyl-L-serine:thiosulfate 2-amino-2-carboxyethyltransferase (reducing, L-cysteine-forming) (EC 2.5.1.49, 2.5.1.47), encoded by bin33.fa_assembly.RAST.CDS.783 and bin33.fa_assembly.RAST.CDS.783_mRNA.
- H2O + Adenosine 3-5-bisphosphate => Phosphate + AMP in the cytosol. Adenosine 3',5'-bisphosphate 3'-phosphohydrolase (EC 3.1.3.7), encoded by bin33.fa_assembly.RAST.CDS.1701_mRNA and bin33.fa_assembly.RAST.CDS.1701.

Taurine and hypotaurine metabolism
- ATP + Acetate <=> ADP + Acetylphosphate in the cytosol. ATP:acetate phosphotransferase (EC 2.7.2.1, 2.7.2.15), encoded by bin33.fa_assembly.RAST.CDS.1628 and bin33.fa_assembly.RAST.CDS.1762 and bin33.fa_assembly.RAST.CDS.1628_mRNA and bin33.fa_assembly.RAST.CDS.1762_mRNA.
- Phosphate + Acetyl-CoA <=> CoA + Acetylphosphate in the cytosol. acetyl-CoA:phosphate acetyltransferase (EC 2.3.1.8), encoded by bin33.fa_assembly.RAST.CDS.991 and bin33.fa_assembly.RAST.CDS.991_mRNA.

Inositol phosphate metabolism
- H2O + Inositol 1-phosphate => Phosphate + L-Inositol in the cytosol. 1D-myo-Inositol 1-phosphate phosphohydrolase (EC 3.1.3.25), encoded by bin33.fa_assembly.RAST.CDS.213_mRNA and bin33.fa_assembly.RAST.CDS.213.
- H2O + Inositol 4-phosphate => Phosphate + L-Inositol in the cytosol. 1D-myo-Inositol 4-phosphate phosphohydrolase (EC 3.1.3.25), encoded by bin33.fa_assembly.RAST.CDS.213_mRNA and bin33.fa_assembly.RAST.CDS.213.

Citrate cycle (TCA cycle)
- ATP + Pyruvate + H2CO3 <=> ADP + Phosphate + Oxaloacetate + H+ in the cytosol. Pyruvate:carbon-dioxide ligase (ADP-forming) (EC 6.4.1.1), encoded by bin33.fa_assembly.RAST.CDS.1433 and bin33.fa_assembly.RAST.CDS.1433_mRNA and bin33.fa_assembly.RAST.CDS.1432 and bin33.fa_assembly.RAST.CDS.1432_mRNA.

Phenylalanine metabolism
- NAD + CoA + Acetaldehyde <=> NADH + Acetyl-CoA + H+ in the cytosol. acetaldehyde:NAD+ oxidoreductase (CoA-acetylating) (EC 1.2.1.10), encoded by bin33.fa_assembly.RAST.CDS.1265 or bin33.fa_assembly.RAST.CDS.1265.
- NADH + NH3 + H+ + Phenylpyruvate => H2O + NAD + L-Phenylalanine in the cytosol. L-phenylalanine:NAD+ oxidoreductase (deaminating) (EC 1.4.1.20), no gene assigned.

Fatty Acid Degradation
- 2 Acetyl-CoA <=> CoA + Acetoacetyl-CoA in the cytosol. Acetyl-CoA:acetyl-CoA C-acetyltransferase (EC 2.3.1.9), encoded by bin33.fa_assembly.RAST.CDS.1254 or bin33.fa_assembly.RAST.CDS.1254.

Selenoamino acid metabolism
- H2O + ATP + Selenomethionine => Phosphate + PPi + H+ + Se-Adenosylselenomethionine in the cytosol. ATP:L-selenomethione S-adenosyltransferase (EC 2.5.1.6), encoded by bin33.fa_assembly.RAST.CDS.585_mRNA and bin33.fa_assembly.RAST.CDS.585.

poly(ribitol phosphate) wall teichoic acid biosynthesis I (B. subtilis)
- UDP-N-acetyl-D-mannosamine + Undecaprenyl diphospho N-acetyl-glucosamine <=> UDP + N-Acetyl-beta-D-mannosaminyl-1,4-N-acetyl-D- glucosaminyldiphosphoundecaprenol in the cytosol. UDP-N-acetyl-D-mannosamine:N-acetyl-beta-D-glucosaminyldiphosphoundecaprenol beta-1,4-N-acetylmannosaminyltransferase (EC 2.4.1.187), encoded by bin33.fa_assembly.RAST.CDS.1489 and bin33.fa_assembly.RAST.CDS.1489_mRNA.

Cyanoamino acid metabolism
- L-Glutamate + L-3-Cyanoalanine <=> H2O + gamma-Glutamyl-beta-cyanoalanine in the cytosol. (5-Glutamyl)-peptide:amino-acid 5-glutamyltransferase (EC 2.3.2.2), encoded by bin33.fa_assembly.RAST.CDS.1275.

L-lysine biosynthesis I
- Pyruvate + L-Aspartate4-semialdehyde => 2 H2O + H+ + Dihydrodipicolinate in the cytosol. L-Aspartate-4-semialdehyde hydro-lyase (adding pyruvate and cyclizing) (EC 4.2.1.52), encoded by bin33.fa_assembly.RAST.CDS.594_mRNA and bin33.fa_assembly.RAST.CDS.594.

Teichoic acid biosynthesis
- Isopentenyldiphosphate + all-trans-Hexaprenyl diphosphate => PPi + H+ + all-trans-Heptaprenyl diphosphate in the cytosol. trans-hexaprenyltranstransferase (EC 2.5.1.-, 2.5.1.30), encoded by bin33.fa_assembly.RAST.CDS.2166_mRNA and bin33.fa_assembly.RAST.CDS.2165_mRNA and bin33.fa_assembly.RAST.CDS.2166 and bin33.fa_assembly.RAST.CDS.2165.

Riboflavin metabolism
- ATP + Riboflavin <=> ADP + FMN + H+ in the cytosol. ATP:riboflavin 5'-phosphotransferase (EC 2.7.1.26), encoded by bin33.fa_assembly.RAST.CDS.343.
- ATP + FMN => PPi + FAD in the cytosol. ATP:FMN adenylyltransferase (EC 2.7.7.2), encoded by bin33.fa_assembly.RAST.CDS.343.

Carbon fixation in photosynthetic organisms
- Sedoheptulose 1,7-bisphosphate <=> Glycerone-phosphate + D-Erythrose4-phosphate in the cytosol. Sedoheptulose 1,7-bisphosphate D-glyceraldehyde-3-phosphate-lyase (EC 4.1.2.13, 4.1.2.-), encoded by (bin33.fa_assembly.RAST.CDS.1849_mRNA and bin33.fa_assembly.RAST.CDS.1849) or (bin33.fa_assembly.RAST.CDS.794 and bin33.fa_assembly.RAST.CDS.794_mRNA).
- D-fructose-6-phosphate + Glyceraldehyde3-phosphate <=> D-Xylulose5-phosphate + D-Erythrose4-phosphate in the cytosol. D-Fructose 6-phosphate:D-glyceraldehyde-3-phosphate glycolaldehyde transferase (EC 2.2.1.1), encoded by bin33.fa_assembly.RAST.CDS.1013 and bin33.fa_assembly.RAST.CDS.332 and bin33.fa_assembly.RAST.CDS.332_mRNA and bin33.fa_assembly.RAST.CDS.1013_mRNA.

Peptidoglycan Metabolism
- ATP + NH3 + Undecaprenyl-diphospho-N-acetylmuramoyl-(N-acetylglucosamine)-L-alanyl-D-glutamyl-L-lysyl-D-alanyl-D-alanine => ADP + Phosphate + H+ + Undecaprenyl-diphospho-N-acetylmuramoyl-(N-acetylglucosamine)-L-alanyl-D-glutaminyl-L-lysyl-D-alanyl-D-alanine in the cytosol. Undecaprenyl-diphospho-N-acetylmuramoyl-(N-acetylglucosamine)- (EC 6.3.1.2), encoded by bin33.fa_assembly.RAST.CDS.1916_mRNA and bin33.fa_assembly.RAST.CDS.1916.

Synthesis and degradation of ketone bodies
- H2O + Acetyl-CoA + Acetoacetyl-CoA => CoA + H+ + HMG-CoA in the cytosol. acetyl-CoA:acetoacetyl-CoA C-acetyltransferase (thioester-hydrolysing, carboxymethyl-forming) (EC 2.3.3.10, 4.1.3.5), encoded by bin33.fa_assembly.RAST.CDS.766 and bin33.fa_assembly.RAST.CDS.766_mRNA.

Purine and Pyrimidine Biosynthesis
- H+ + dATP + GMP <=> GDP + dADP in the cytosol. guanylate kinase (GMP:dATP), encoded by bin33.fa_assembly.RAST.CDS.373 and bin33.fa_assembly.RAST.CDS.373_mRNA.

1,3-propanediol biosynthesis (engineered)
- D-Glucose [extracellular space] + H+ [extracellular space] => D-Glucose [cytosol] + H+ [cytosol]. D-glucose transport in via proton symport, encoded by bin33.fa_assembly.RAST.CDS.1851_mRNA and bin33.fa_assembly.RAST.CDS.1851.

Lipoic acid metabolism
- ATP + Lipoate => PPi + Lipoyl-AMP in the cytosol. ATP:lipoate adenylyltransferase (EC 2.7.7.63), encoded by bin33.fa_assembly.RAST.CDS.1654_mRNA and bin33.fa_assembly.RAST.CDS.1718_mRNA and bin33.fa_assembly.RAST.CDS.1718 and bin33.fa_assembly.RAST.CDS.48_mRNA and bin33.fa_assembly.RAST.CDS.1654 and bin33.fa_assembly.RAST.CDS.48.
- ATP + (R)-Lipoic acid => PPi + Lipoyl-AMP in the cytosol. ATP:lipoate adenylyltransferase (EC 2.7.7.63), encoded by bin33.fa_assembly.RAST.CDS.1654_mRNA and bin33.fa_assembly.RAST.CDS.1718_mRNA and bin33.fa_assembly.RAST.CDS.1718 and bin33.fa_assembly.RAST.CDS.48_mRNA and bin33.fa_assembly.RAST.CDS.1654 and bin33.fa_assembly.RAST.CDS.48.

Murein Biosynthesis
- H2O + two linked disacharide pentapeptide and tetrapeptide murein units (uncrosslinked, middle of chain) <=> D-Alanine + two linked disacharide tetrapeptide murein units (uncrosslinked, middle of chain) in the cytosol. murein D,D-carboxypeptidase (murein5p4p) (periplasm) (EC 3.4.16.4), encoded by bin33.fa_assembly.RAST.CDS.965_mRNA and bin33.fa_assembly.RAST.CDS.549 and bin33.fa_assembly.RAST.CDS.965 and bin33.fa_assembly.RAST.CDS.549_mRNA.
- H2O + two disacharide linked murein units, pentapeptide crosslinked tetrapeptide (A2pm->D-ala) (middle of chain) <=> D-Alanine + two disacharide linked murein units, tetrapeptide corsslinked tetrapeptide (A2pm->D-ala) (middle of chain) in the cytosol. murein D,D-carboxypeptidase (murein5px4p) (periplasm) (EC 3.4.16.4), encoded by bin33.fa_assembly.RAST.CDS.965_mRNA and bin33.fa_assembly.RAST.CDS.549 and bin33.fa_assembly.RAST.CDS.965 and bin33.fa_assembly.RAST.CDS.549_mRNA.

rubber biosynthesis
- Isopentenyldiphosphate + Farnesyldiphosphate => PPi + H+ + trans,trans,cis-Geranylgeranyl diphosphate in the cytosol. Farnesyl diphosphate:Isopentenyl diphosphate farnesyl cistransferase (EC 2.5.1.-), encoded by bin33.fa_assembly.RAST.CDS.1546_mRNA and bin33.fa_assembly.RAST.CDS.1546.

Alanine and Aspartate Metabolism
- H2O + FAD + H+ + D-Alanine <=> NH3 + Pyruvate + FADH2 in the cytosol. D-Amino acid dehydrogenase (EC 1.4.99.1), encoded by bin33.fa_assembly.RAST.CDS.1427 and bin33.fa_assembly.RAST.CDS.1427_mRNA.

Butanoate metabolism
- NADH + H+ + Butanal => NAD + n-Butanol in the cytosol. rxn02527 (EC 1.1.1.-), encoded by bin33.fa_assembly.RAST.CDS.70 and bin33.fa_assembly.RAST.CDS.70_mRNA.

glycerol degradation V
- Phosphoenolpyruvate + Glycerone <=> Pyruvate + Glycerone-phosphate in the cytosol. Phosphoenolpyruvate:glycerone phosphotransferase (EC 2.7.1.121), encoded by bin33.fa_assembly.RAST.CDS.135_mRNA and bin33.fa_assembly.RAST.CDS.135.

heterolactic fermentation
- NAD + 6-Phospho-D-gluconate => NADH + CO2 + D-Ribulose5-phosphate in the cytosol. rxn11040 (EC 1.1.1.343, 1.1.1.44), encoded by bin33.fa_assembly.RAST.CDS.262 and bin33.fa_assembly.RAST.CDS.262_mRNA.

Thiamine metabolism
- ATP + Thiamin => AMP + TPP + H+ in the cytosol. ATP:thiamine diphosphotransferase (EC 2.7.6.2), encoded by bin33.fa_assembly.RAST.CDS.933_mRNA and bin33.fa_assembly.RAST.CDS.933.

Methionine Metabolism
- H2O + L-Methionine + trdox <=> trdrd + L-Methionine (R)-S-oxide in the cytosol. L-methionine:thioredoxin-disulfide S-oxidoreductase [L-methionine (R)-S-oxide-forming] (EC 1.8.4.14), encoded by bin33.fa_assembly.RAST.CDS.2042 and bin33.fa_assembly.RAST.CDS.2042_mRNA.

aerobic respiration I (cytochrome c)
- NADH + H+ + Ubiquinone-8 => NAD + Ubiquinol-8 in the cytosol. dihydronicotinamide adenine dinucleotide-coenzyme Q reductase (EC 1.6.5.3, 1.6.5.2, 1.6.5.9), encoded by (bin33.fa_assembly.RAST.CDS.1313_mRNA and bin33.fa_assembly.RAST.CDS.1313 and bin33.fa_assembly.RAST.CDS.281_mRNA and bin33.fa_assembly.RAST.CDS.255_mRNA and bin33.fa_assembly.RAST.CDS.281 and bin33.fa_assembly.RAST.CDS.255) or (bin33.fa_assembly.RAST.CDS.1940_mRNA and bin33.fa_assembly.RAST.CDS.1940).

acetoin degradation
- NAD + CoA + ACTN <=> NADH + Acetyl-CoA + H+ + Acetaldehyde in the cytosol. acetyl-CoA:acetoin O-acetyltransferase (EC 2.3.1.190), encoded by bin33.fa_assembly.RAST.CDS.506 and bin33.fa_assembly.RAST.CDS.506_mRNA and bin33.fa_assembly.RAST.CDS.507_mRNA and bin33.fa_assembly.RAST.CDS.507.

ophiobolin F biosynthesis
- Isopentenyldiphosphate + Geranylgeranyl diphosphate => PPi + H+ + pendp in the cytosol. geranylgeranyl-diphosphate:isopentenyl-diphosphate transtransferase (EC 2.5.1.81), encoded by (bin33.fa_assembly.RAST.CDS.2165_mRNA and bin33.fa_assembly.RAST.CDS.2165) or (bin33.fa_assembly.RAST.CDS.2166_mRNA and bin33.fa_assembly.RAST.CDS.2166).

enterobacterial common antigen biosynthesis
- UDP-N-acetylglucosamine + Undecaprenylphosphate <=> UMP + Undecaprenyl diphospho N-acetyl-glucosamine in the cytosol. UDP-N-acetyl-D-glucosamine:undecaprenyl-phosphate N-acetyl-D-glucosamine phosphotransferase (EC 2.7.8.33), encoded by bin33.fa_assembly.RAST.CDS.746_mRNA and bin33.fa_assembly.RAST.CDS.746.

Quinone Biosynthesis
- Isopentenyldiphosphate + pendp => PPi + H+ + all-trans-Hexaprenyl diphosphate in the cytosol. PPTT (EC 2.5.1.33, 2.5.1.-), encoded by bin33.fa_assembly.RAST.CDS.2166_mRNA and bin33.fa_assembly.RAST.CDS.2165_mRNA and bin33.fa_assembly.RAST.CDS.2166 and bin33.fa_assembly.RAST.CDS.2165.

Glycerolipid metabolism
- ATP + Glycerol => ADP + H+ + Glycerol-3-phosphate in the cytosol. ATP:glycerol 3-phosphotransferase (EC 2.7.1.30), encoded by bin33.fa_assembly.RAST.CDS.541_mRNA and bin33.fa_assembly.RAST.CDS.826 and bin33.fa_assembly.RAST.CDS.541 and bin33.fa_assembly.RAST.CDS.826_mRNA.
- NAD + Glycerol <=> NADH + H+ + D-Glyceraldehyde in the cytosol. Glycerol:NAD+ oxidoreductase (EC 1.1.1.21, 1.1.1.1, 1.1.1.72, 1.1.1.-), encoded by bin33.fa_assembly.RAST.CDS.1265.

Nucleotide Metabolism
- AMP + Triphosphate <=> ADP + PPi in the cytosol. adenylate kinase (Inorganic triphosphate), encoded by bin33.fa_assembly.RAST.CDS.236 and bin33.fa_assembly.RAST.CDS.236_mRNA.

9-decynoate biosynthesis
- ATP + Decanoate + ACP => PPi + AMP + H+ + Decanoyl-ACP in the cytosol. acyl-[acyl-carrier-protein] synthetase  (n-C10:0) (EC 6.2.1.20), encoded by bin33.fa_assembly.RAST.CDS.2136 and bin33.fa_assembly.RAST.CDS.2136_mRNA and bin33.fa_assembly.RAST.CDS.141 and bin33.fa_assembly.RAST.CDS.141_mRNA.

sedoheptulose bisphosphate bypass
- ATP + Sedoheptulose7-phosphate => ADP + H+ + Sedoheptulose 1,7-bisphosphate in the cytosol. ATP:Sedoheptulose 7-phosphate 1-phosphotransferase (EC 2.7.1.11), encoded by bin33.fa_assembly.RAST.CDS.726_mRNA and bin33.fa_assembly.RAST.CDS.726.

pentose phosphate pathway (oxidative branch) I
- NADP + D-glucose-6-phosphate => NADPH + H+ + 6-phospho-D-glucono-1-5-lactone in the cytosol. D-glucose-6-phosphate:NADP+ 1-oxidoreductase (EC 1.1.1.363, 1.1.1.49), encoded by bin33.fa_assembly.RAST.CDS.526 and bin33.fa_assembly.RAST.CDS.526_mRNA.

pyruvate fermentation to acetate and lactate I
- NAD + CoA + Pyruvate <=> NADH + CO2 + Acetyl-CoA in the cytosol. pyruvate:NAD+ 2-oxidoreductase (CoA-acetylating) (EC 1.8.1.4, 1.2.1.-, 2.3.1.12, 1.2.4.1), encoded by bin33.fa_assembly.RAST.CDS.1619_mRNA and bin33.fa_assembly.RAST.CDS.216 and bin33.fa_assembly.RAST.CDS.297 and bin33.fa_assembly.RAST.CDS.297_mRNA and bin33.fa_assembly.RAST.CDS.1203 and bin33.fa_assembly.RAST.CDS.298_mRNA and bin33.fa_assembly.RAST.CDS.1203_mRNA and bin33.fa_assembly.RAST.CDS.216_mRNA and bin33.fa_assembly.RAST.CDS.1204_mRNA and bin33.fa_assembly.RAST.CDS.298 and bin33.fa_assembly.RAST.CDS.1619 and bin33.fa_assembly.RAST.CDS.1204.

ATP biosynthesis
- ADP [cytosol] + Phosphate [cytosol] + 4 H+ [extracellular space] <=> H2O [cytosol] + ATP [cytosol] + 3 H+ [cytosol]. F(1)-ATPase (EC 7.1.2.2, 3.6.3.14), encoded by bin33.fa_assembly.RAST.CDS.2111_mRNA and bin33.fa_assembly.RAST.CDS.2115 and bin33.fa_assembly.RAST.CDS.2111 and bin33.fa_assembly.RAST.CDS.2112 and bin33.fa_assembly.RAST.CDS.2113 and bin33.fa_assembly.RAST.CDS.2112_mRNA and bin33.fa_assembly.RAST.CDS.2115_mRNA and bin33.fa_assembly.RAST.CDS.2113_mRNA.

ARG transport
- L-Arginine [extracellular space] + Ornithine [cytosol] <=> L-Arginine [cytosol] + Ornithine [extracellular space]. arginine/ornithine antiporter (periplasm), encoded by bin33.fa_assembly.RAST.CDS.1477_mRNA and bin33.fa_assembly.RAST.CDS.359 and bin33.fa_assembly.RAST.CDS.359_mRNA and bin33.fa_assembly.RAST.CDS.1477.

thioredoxin pathway
- NADP + Red-Thioredoxin <=> NADPH + H+ + Ox-Thioredoxin in the cytosol. NADPH-thioredoxin reductase (EC 1.8.1.9), encoded by bin33.fa_assembly.RAST.CDS.305_mRNA and bin33.fa_assembly.RAST.CDS.305 and bin33.fa_assembly.RAST.CDS.383 and bin33.fa_assembly.RAST.CDS.383_mRNA.

thiazole component of thiamine diphosphate biosynthesis I
- L-Cysteine + Sulfur-Carrier-Proteins-ThiI => L-Alanine + C15812 in the cytosol. cysteine:[ThiI sulfur-carrier protein]-L-cysteine sulfurtransferase desulfurase, encoded by bin33.fa_assembly.RAST.CDS.420_mRNA and bin33.fa_assembly.RAST.CDS.419 and bin33.fa_assembly.RAST.CDS.419_mRNA and bin33.fa_assembly.RAST.CDS.420.

Transport, Peroxisomal
- H2O [extracellular space] <=> H2O [cytosol]. H2Ot5, no gene assigned.

Lysine degradation
- 2-Oxo-6-aminocaproate => H2O + H+ + delta1-Piperideine-2-carboxylate in the cytosol. 6-Amino-2-oxohexanoate cyclation, no gene assigned.

Tryptophan metabolism
- 2-Amino-3-carboxymuconate semialdehyde => H2O + Quinolinate in the cytosol. rxn02989, no gene assigned.

aminopropanol phosphate biosynthesis II
- H+ + L-2-Amino-acetoacetate => CO2 + Aminoacetone in the cytosol. L-2-amino-3-oxobutanoate decarboxylation (spontaneous), no gene assigned.

L-lysine degradation VII
- H2O2 + 2-Oxo-6-aminocaproate => H2O + CO2 + 5-Aminopentanoate in the cytosol. RXN-8243, no gene assigned.

superpathway of (Kdo)2-lipid A biosynthesis
- D-Ribulose5-phosphate => D-Arabinose5-phosphate in the cytosol. D-arabinose-5-phosphate aldose-ketose-isomerase (EC 5.3.1.13), no gene assigned.

Cofactor Metabolism
- sirohydrochlorin 2 + Fe2+ => 2 H+ + Siroheme in the cytosol. sirohydrochlorin ferrochetalase, no gene assigned.

Threonine and Lysine Metabolism
- NADPH + NH3 + 2 H+ + tetrahydrodipicolinate => NADP + meso-2,6-Diaminopimelate in the cytosol. diaminopimelate dehydrogenase, no gene assigned.

iron reduction and absorption
- NADH + 2 fe3 => NAD + H+ + 2 Fe2+ in the cytosol. Fe2+:NAD+ oxidoreductase (EC 1.16.1.7), no gene assigned.

superpathway of phospholipid biosynthesis I (bacteria)
- Glycerol-3-phosphate + strcoa => CoA + 1-octadecanoyl-sn-glycerol 3-phosphate in the cytosol. acyl-CoA:sn-glycerol-3-phosphate 1-O-acyltransferase (EC 2.3.1.15), no gene assigned.

Phenylalanine, tyrosine and tryptophan biosynthesis
- Chorismate => Prephenate in the cytosol. Chorismate pyruvatemutase (EC 5.4.99.5), no gene assigned.
- H+ + Prephenate => Phenylpyruvate + H2O + CO2 in the cytosol. prephenate hydro-lyase (decarboxylating; phenylpyruvate-forming) (EC 4.2.1.51, 4.2.1.91), no gene assigned.

Carbon fixation pathways in prokaryotes
- NADH + H+ + Fumarate => NAD + Succinate in the cytosol. succinate:NAD+ oxidoreductase (EC 1.3.1.6), no gene assigned.

Transport, Vacuolar
- H+ [extracellular space] + L-Tyrosine [extracellular space] => H+ [cytosol] + L-Tyrosine [cytosol]. TYRt6 (EC 2.A.3.1.-), no gene assigned.